ModelinRefCondition_rib_D_c (bgoli/cbmpy-dev): Valine, leucine, and isoleucine metabolism
Organism: an organism or community that the file does not name
14 reactions.
The model file names no subsystems; reactions are grouped by the subsystem or pathway that their identifiers have in BiGG, VMH, KEGG or MetaCyc, so a group may be only a fragment of its pathway.

1. 3-isopropylmalate dehydrogenase reversible (IPMD), EC 1.1.1.85
   Nicotinamide adenine dinucleotide + 3-Carboxy-2-hydroxy-4-methylpentanoate -> H+ + Nicotinamide adenine dinucleotide - reduced + 3-Carboxy-4-methyl-2-oxopentanoate  (cytosol)

2. 2-Oxo-4-methyl-3-carboxypentanoate decarboxylation (OMCDC), EC 1.1.1.85
   H+ + 3-Carboxy-4-methyl-2-oxopentanoate -> CO2 + 4-Methyl-2-oxopentanoate  (cytosol)

3. leucine transaminase (irreversible) (LEUTAi), EC 2.6.1.42, 2.6.1.6, 2.6.1.67
   L-Glutamate + 4-Methyl-2-oxopentanoate -> 2-Oxoglutarate + L-Leucine  (cytosol)

4. valine transaminase (VALTA), EC 2.6.1.42, 2.6.1.6
   2-Oxoglutarate + L-Valine <-> L-Glutamate + 3-Methyl-2-oxobutanoate  (cytosol)

5. 2-isopropylmalate synthase (IPPS), EC 2.3.3.13
   H2O + Acetyl-CoA + 3-Methyl-2-oxobutanoate -> H+ + Coenzyme A + 3-Carboxy-3-hydroxy-4-methylpentanoate  (cytosol)

6. 2-isopropylmalate hydratase (IPPMIb), EC 4.2.1.33
   H2O + 2-Isopropylmaleate <-> 3-Carboxy-3-hydroxy-4-methylpentanoate  (cytosol)

7. leucine transaminase (LEUTA), EC 2.6.1.42, 2.6.1.6, 2.6.1.67
   2-Oxoglutarate + L-Leucine <-> L-Glutamate + 4-Methyl-2-oxopentanoate  (cytosol)

8. isoleucine transaminase (ILETA), EC 2.6.1.42
   2-Oxoglutarate + L-Isoleucine <-> L-Glutamate + (S)-3-Methyl-2-oxopentanoate  (cytosol)

9. Dihydroxy-acid dehydratase (2,3-dihydroxy-3-methylpentanoate) (DHAD2), EC 4.2.1.9
   (R)-2,3-Dihydroxy-3-methylpentanoate -> H2O + (S)-3-Methyl-2-oxopentanoate  (cytosol)

10. acetolactate synthase (ACLS), EC 2.2.1.6
   H+ + 2 Pyruvate -> CO2 + (S)-2-Acetolactate  (cytosol)

11. L-threonine deaminase (THRD_L), EC 4.3.1.19
   L-Threonine -> Ammonium + 2-Oxobutanoate  (cytosol)

12. 2-aceto-2-hydroxybutanoate synthase (ACHBS), EC 2.2.1.6
   H+ + Pyruvate + 2-Oxobutanoate -> CO2 + (S)-2-Aceto-2-hydroxybutanoate  (cytosol)

13. 3-isopropylmalate dehydratase (IPPMIa), EC 4.2.1.33
   3-Carboxy-2-hydroxy-4-methylpentanoate <-> H2O + 2-Isopropylmaleate  (cytosol)

14. dihydroxy-acid dehydratase (2,3-dihydroxy-3-methylbutanoate) (DHAD1), EC 4.2.1.9
   (R)-2,3-Dihydroxy-3-methylbutanoate -> H2O + 3-Methyl-2-oxobutanoate  (cytosol)